PlantCoreMetabolism v1.3.0 (cropsinsilico/ODE_FBA_Photosynthesis2021): valinebiosynthesis
Organism: an organism or community that the file does not name
5 reactions and 6 genes.

1. BRANCHED-CHAINAMINOTRANSFERVAL-RXN:Branched-chain amino acid aminotransferase, EC 2.6.1.42
   2-KETOGLUTARATE + L-Valine <-> L-Glutamate + 2-KETO-ISOVALERATE  (mitochondrion)

2. BRANCHED-CHAINAMINOTRANSFERVAL-RXN:Branched-chain amino acid aminotransferase, EC 2.6.1.42
   L-Valine + 2-KETOGLUTARATE <-> L-Glutamate + 2-KETO-ISOVALERATE  (plastid)

3. ACETOLACTSYN-RXN:Acetolactate synthase, EC 2.2.1.6
   2 Pyruvate + H+ -> CARBON-DIOXIDE + 2-ACETO-LACTATE  (plastid)
   Genes: Glyma.01G070700 or Glyma.15G072500

4. ACETOLACTREDUCTOISOM-RXN:Ketol-acid reductoisomerase, EC 1.1.1.86
   NADPH + 2-ACETO-LACTATE + H+ -> DIOH_ISOVALERATE + NADP  (plastid)
   Genes: Glyma.12G122900 or Glyma.06G283200 or Glyma.04G181400 or Glyma.12G210000

5. DIHYDROXYISOVALDEHYDRAT-RXN:Dihydroxy-acid dehydratase, EC 4.2.1.9
   DIOH_ISOVALERATE -> 2-KETO-ISOVALERATE + H2O  (plastid)

Genes: Glyma.12G122900, Glyma.06G283200, Glyma.04G181400, Glyma.12G210000, Glyma.01G070700, Glyma.15G072500